Path2Models BMID000000141052: Benzoate degradation
Organism: Escherichia coli (strain ATCC 55124 / KO11)
14 reactions and 31 genes.
The model assigns no subsystems; reactions are grouped by the KEGG pathway of their KEGG reaction, so a group may be only a fragment of its pathway. Arrows are two-way because the pipeline did not curate directions.

1. (S)-3-Hydroxybutanoyl-CoA hydro-lyase (MNXR1863_i), EC 4.2.1.-, 4.2.1.116, 4.2.1.17, 4.2.1.55
   H2O + crotonoyl-CoA(4-) <-> (S)-3-hydroxybutanoyl-CoA(4-)  (intracellular)
   Genes: EKO11_1425 or EKO11_2420 or EKO11_4513 or MetaCyc_GI1Q_827_MONOMER or MetaCyc_GI1Q_2464_MONOMER or MetaCyc_GI1Q_3951_MONOMER
   KEGG R03026

2. (S)-3-Hydroxybutanoyl-CoA:NADP+ oxidoreductase (MNXR5688_i), EC 1.1.1.157, 1.1.1.35
   H(+) + acetoacetyl-CoA(4-) + NADPH <-> (S)-3-hydroxybutanoyl-CoA(4-) + NADP(+)  (intracellular)
   Genes: EKO11_2418 or EKO11_1425 or EKO11_4513
   KEGG R01976

3. Acetyl-CoA:acetyl-CoA C-acetyltransferase (MNXR341_i), EC 2.3.1.16, 2.3.1.9
   CoA + acetoacetyl-CoA(4-) <-> 2 acetyl-CoA(4-)  (intracellular)
   Genes: EKO11_0896
   KEGG R00238

4. Succinyl-CoA:acetyl-CoA C-acyltransferase (MNXR209_i), EC 2.3.1.-, 2.3.1.16, 2.3.1.174
   CoA + 3-oxoadipyl-CoA(5-) <-> acetyl-CoA(4-) + succinyl-CoA(5-)  (intracellular)
   Genes: EKO11_2416 or EKO11_1424
   KEGG R00829

5. acetaldehyde:NAD+ oxidoreductase (CoA-acetylating) (MNXR353_i), EC 1.2.1.10
   H(+) + NADH(2-) + acetyl-CoA(4-) <-> CoA + acetaldehyde + NAD(+)  (intracellular)
   Genes: EKO11_1283 or EKO11_2613 or EKO11_3491 or MetaCyc_GI1Q_138_MONOMER or MetaCyc_GI1Q_1309_MONOMER or MetaCyc_GI1Q_2335_MONOMER or MetaCyc_GI1Q_2447_MONOMER or MetaCyc_GI1Q_2472_MONOMER or MetaCyc_GI1Q_2596_MONOMER or MetaCyc_GI1Q_3557_MONOMER
   KEGG R00228

6. 4-hydroxy-2-oxopentanoate pyruvate-lyase (acetaldehyde-forming) (MNXR2997_i), EC 4.1.3.39
   pyruvate + acetaldehyde <-> 4-hydroxy-2-oxopentanoate  (intracellular)
   Genes: EKO11_3490 or MetaCyc_GI1Q_3556_MONOMER or MetaCyc_GI1Q_4043_MONOMER
   KEGG R00750

7. R02601 (MNXR3976_i), EC 4.2.1.-, 4.2.1.80
   H2O + 2-Hydroxy-2,4-pentadienoate <-> 4-hydroxy-2-oxopentanoate  (intracellular)
   Genes: EKO11_3492 or MetaCyc_GI1Q_3558_MONOMER or MetaCyc_GI1Q_4042_MONOMER
   KEGG R02601

8. benzene,NADH:oxygene 1,2-oxidoreductase (MNXR7517_i), EC 1.14.12.3
   H(+) + NADH(2-) + benzene + dioxygen <-> cis-1,2-dihydrobenzene-1,2-diol + NAD(+)  (intracellular)
   Genes: EKO11_1191 or EKO11_1193
   KEGG R03543

9. 2-Carboxy-2,5-dihydro-5-oxofuran-2-acetate lyase (decyclizing) (MNXR3655_i), EC 5.5.1.2
   H(+) + 3-carboxy-cis,cis-muconate(3-) <-> 2-(carboxylatomethyl)-5-oxo-2,5-dihydro-2-furoate(2-)  (intracellular)
   KEGG R03307

10. 4-Carboxymuconolactone carboxy-lyase (MNXR228_i), EC 4.1.1.44
   H(+) + 2-(carboxylatomethyl)-5-oxo-2,5-dihydro-2-furoate(2-) <-> CO(2) + 5-oxo-4,5-dihydro-2-furylacetate  (intracellular)
   Genes: MetaCyc_GI1Q_2064_MONOMER
   KEGG R03470

11. 4-carboxymethylbut-3-en-4-olide enol-lactonohydrolase (MNXR4008_i), EC 3.1.1.24
   H2O + 5-oxo-4,5-dihydro-2-furylacetate <-> H(+) + 3-oxoadipate  (intracellular)
   KEGG R02991

12. Protocatechuate:oxygen 3,4-oxidoreductase (decyclizing) (MNXR4119_i), EC 1.13.11.3
   2 H(+) + 3-carboxy-cis,cis-muconate(3-) <-> 3,4-dihydroxybenzoate + dioxygen  (intracellular)
   KEGG R01631

13. cyclohexa-1,5-diene-1-carbonyl-CoA:ferredoxin oxidoreductase (aromatizing, ATP-forming) (MNXR6348_i), EC 1.3.7.8
   reduced ferredoxin + 2 H2O + benzoyl-CoA + 2 ATP <-> cyclohexa-1,5-diene-1-carbonyl-CoA(4-) + oxidized ferredoxin + 2 ADP + 2 phosphate  (intracellular)
   Genes: MetaCyc_GI1Q_4058_MONOMER
   KEGG R02451

14. R03966 (MNXR59574_i), EC 5.3.2.-, 5.3.2.6
   (3E)-2-oxohex-3-enedioate <-> (3E)-2-oxohex-3-enedioate  (intracellular)
   Genes: EKO11_2359
   KEGG R03966